DF (cumbof/muODE): purine ribonucleosides degradation
Organism: an organism or community that the file does not name
16 reactions and 4 genes.

- H2O + H+ + Adenosine -> NH3 + Inosine in the cytosol. Adenosine aminohydrolase (EC 3.5.4.4), encoded by CP102279_1_957. KEGG R01560; MetaNetX MNXR95432.
- Phosphate + Inosine <-> Ribose 1-phosphate + HYXN in the cytosol. inosine:phosphate alpha-D-ribosyltransferase (EC 2.4.2.1), encoded by CP102279_1_1710. KEGG R01863; MetaNetX MNXR103347.
- Phosphate + Deoxyinosine <-> HYXN + deoxyribose-1-phosphate in the cytosol. Deoxyinosine:orthophosphate ribosyltransferase (EC 2.4.2.1), encoded by CP102279_1_1710. KEGG R02748; MetaNetX MNXR103348.
- Phosphate + Deoxyguanosine <-> Guanine + deoxyribose-1-phosphate in the cytosol. Deoxyguanosine:orthophosphate ribosyltransferase (EC 2.4.2.1), encoded by CP102279_1_1710. KEGG R01969; MetaNetX MNXR103346.
- Phosphate + Guanosine <-> Ribose 1-phosphate + Guanine in the cytosol. guanosine:phosphate alpha-D-ribosyltransferase (EC 2.4.2.1), encoded by CP102279_1_1710. KEGG R02147; MetaNetX MNXR103345.
- Ribose 1-phosphate <-> ribose-5-phosphate in the cytosol. D-Ribose 1,5-phosphomutase (EC 5.4.2.7), encoded by CP102279_1_2653 or CP102279_1_91. MetaNetX MNXR106810.
- Phosphate + Adenosine <-> Adenine + Ribose 1-phosphate in the cytosol. Adenosine:phosphate alpha-D-ribosyltransferase (EC 2.4.2.1), encoded by CP102279_1_1710. KEGG R01561; MetaNetX MNXR103343.
- Phosphate + Deoxyadenosine <-> Adenine + deoxyribose-1-phosphate in the cytosol. Deoxyadenosine:orthophosphate ribosyltransferase (EC 2.4.2.1), encoded by CP102279_1_1710. KEGG R02557; MetaNetX MNXR103344.
- Phosphate + Deoxyuridine <-> Uracil + deoxyribose-1-phosphate in the cytosol. deoxyuridine:orthophosphate 2-deoxy-D-ribosyltransferase (EC 2.4.2.3, 2.4.2.2), encoded by CP102279_1_1710. KEGG R02484; MetaNetX MNXR97818.
- deoxyribose-1-phosphate <-> deoxyribose-5-phosphate in the cytosol. 2-Deoxy-D-ribose 1-phosphate 1,5-phosphomutase (EC 5.4.2.7), encoded by CP102279_1_91. KEGG R02749; MetaNetX MNXR103116.
- Phosphate + Nebularine <-> Ribose 1-phosphate + Purine in the cytosol. purine-nucleoside:phosphate ribosyltransferase (EC 2.4.2.1), encoded by CP102279_1_1710. KEGG R08368; MetaNetX MNXR103350.
- Ribose 1-phosphate <-> alpha-D-Ribose 5-phosphate in the cytosol. D-Ribose 1,5-phosphomutase (EC 5.4.2.7), encoded by CP102279_1_2653 or CP102279_1_91.
- Phosphate + N-Ribosylnicotinamide -> H+ + Ribose 1-phosphate + Nicotinamide in the cytosol. N-Ribosylnicotinamide:orthophosphate ribosyltransferase (EC 2.4.2.1), encoded by CP102279_1_1710. KEGG R02294; MetaNetX MNXR103048.
- Phosphate + Nicotinate D-ribonucleoside -> H+ + Ribose 1-phosphate + Niacin in the cytosol. Nicotinate D-ribonucleoside:orthophosphate ribosyltransferase (EC 2.4.2.1), encoded by CP102279_1_1710. KEGG R02295; MetaNetX MNXR102011.
- Phosphate + Xanthosine -> Ribose 1-phosphate + XAN in the cytosol. Xanthosine:orthophosphate ribosyltransferase (EC 2.4.2.1), encoded by CP102279_1_1710. KEGG R02297; MetaNetX MNXR103349.
- H2O + H+ + Deoxyadenosine -> NH3 + Deoxyinosine in the cytosol. Deoxyadenosine aminohydrolase (EC 3.5.4.4), encoded by CP102279_1_957. KEGG R02556; MetaNetX MNXR97076.